filtered-Reactions.tbl (DriesClose/Validation-PaRMMoSaHN): bile acid 7alpha-dehydroxylation
Organism: an organism or community that the file does not name
6 reactions and 2 genes.

- NAD + Lithocholate <-> H+ + NADH + 3-Oxo-5beta-cholanate in the cytosol. 3alpha-Hydroxy-5beta-cholanate:NAD+ oxidoreductase (EC 1.1.1.52), encoded by EABAIN_05235. KEGG R04139; MetaNetX MNXR108682.
- NAD + Cholate <-> H+ + NADH + (5beta,7alpha,12alpha)-7,12-dihydroxy-3-oxocholan-24-oate in the cytosol. 3,7,12-trioxo-5beta-cholanate dehydrogenase (EC 1.1.1.52), encoded by EABAIN_05235.
- H+ + NADH + 12-alpha-hydroxy-3 oxochol-4-enoate -> NAD + (5beta,12alpha)-12-hydroxy-3-oxocholan-24-oate in the cytosol. rxn43871_c0 (EC 1.3.1.114), encoded by EABAIN_01490.
- NAD + Deoxycholate <-> H+ + NADH + (5beta,12alpha)-12-hydroxy-3-oxocholan-24-oate in the cytosol. 3alpha-hydroxycholanate dehydrogenase (NAD+) utilizing DCA, encoded by EABAIN_05235.
- NAD [cytosol] + Cholate [extracellular space] <-> H+ [cytosol] + NADH [cytosol] + (5beta,7alpha,12alpha)-7,12-dihydroxy-3-oxocholan-24-oate [extracellular space]. 3-alpha hydroxysteroid dehydrogenase, NAD+ dependent (EC 1.1.1.52), encoded by EABAIN_05235.
- H+ + NADH + 3-oxochol-4-en-24-oate-c0 -> NAD + 3-Oxo-5beta-cholanate in the cytosol. 3-dehydro-bile acid Δ4,6-reductase (EC 1.3.1.114), encoded by EABAIN_01490.

Genes: EABAIN_05235, EABAIN_01490